AGORA2 Salmonella enterica subsp enterica serovar Typhimurium str T000240: Fructose and mannose metabolism
Organism: Salmonella enterica subsp enterica serovar Typhimurium str T000240
32 reactions and 62 genes.

reaction | equation | compartment | EC | gene rule | PMID
ADTLOR: Alditol:NADP+ 1-oxidoreductase | Glycitol + NADP+ <-> Aldose + H+ + NADPH | cytosol | - | WP_000843751.1 | -
ALDTLOR: Alditol:NAD+ 1-oxidoreductase | Glycitol + NAD+ <-> Aldose + H+ + NADH | cytosol | - | WP_000843751.1 | -
AGOR: alpha-D-Glucose:NADP+ 1-oxidoreductase | NADP+ + D-glucitol <-> D-glucose + H+ + NADPH | cytosol | - | WP_000843751.1 | -
XYLI2: xylose isomerase | D-glucose <-> D-Fructose | cytosol | 5.3.1.5 | (WP_001149561.1 or AX02_RS23595) or (AX02_RS01785 or WP_000790037.1) | -
HEX7: Hexokinase (D-Fructose:ATP) | ATP + D-Fructose -> ADP + D-Fructose 6-phosphate + H+ | cytosol | 2.7.1.1, 2.7.1.4 | WP_001219277.1 or AX02_RS00980 | -
ADP1P: ADP:D-fructose-6-phosphate 1-phosphotransferase | ADP + D-Fructose 6-phosphate <-> AMP + D-Fructose 1,6-bisphosphate + H+ | cytosol | - | AX02_RS24295 or WP_001520529.1 or AX02_RS00055 or WP_000350272.1 or WP_000844728.1 | -
M1PD: mannitol-1-phosphate 5-dehydrogenase | D-Mannitol 1-phosphate + NAD+ <-> D-Fructose 6-phosphate + H+ + NADH | cytosol | 1.1.1.17 | (WP_000645391.1 or AX02_RS23730) or (WP_000645391.1 or AX02_RS23730) | -
MAN6PI: Mannose-6-Phosphate Isomerase | D-Mannose 6-phosphate <-> D-Fructose 6-phosphate | cytosol | 5.3.1.8 | WP_001170627.1 or AX02_RS01005 or WP_000539333.1 or AX02_RS15230 or AX02_RS15125 or AX02_RS11440 | -
SBTPD: sorbitol-6-phosphate dehydrogenase | NAD+ + D-Sorbitol 6-phosphate <-> D-Fructose 6-phosphate + H+ + NADH | cytosol | 1.1.1.140 | AX02_RS19160 or AX02_RS19160 | -
KHK: Ketohexokinase | ATP + D-Fructose -> ADP + D-Fructose 1-phosphate + H+ | cytosol | 2.7.1.3 | AX02_RS01350 | -
FBA2: D-Fructose 1-Phosphate D-Glyceraldehyde-3-Phosphate-Lyase | D-Fructose 1-phosphate <-> Dihydroxyacetone phosphate + D-Glyceraldehyde | cytosol | 4.1.2.13 | AX02_RS20430 | -
FCLPA: L-fuculose 1-phosphate aldolase | L-Fuculose 1-phosphate <-> Dihydroxyacetone phosphate + (S)-lactaldehyde | cytosol | 4.1.2.17 | AX02_RS19900 or AX02_RS21420 | -
RMPA: Rhamnulose-1-phosphate aldolase | L-Rhamnulose 1-phosphate <-> Dihydroxyacetone phosphate + (S)-lactaldehyde | cytosol | 4.1.2.19 | WP_001179685.1 or AX02_RS00875 | -
TRIOK: Triokinase | ATP + D-Glyceraldehyde -> ADP + Glyceraldehyde 3-phosphate + H+ | cytosol | 2.7.1.28 | WP_000706479.1 or AX02_RS06565 or AX02_RS17290 or WP_000706331.1 or WP_001520562.1 or AX02_RS19815 | -
AMPGPH: alpha-D-mannosyl-3-phosphoglycerate phosphohydrolase | 2-(alpha-D-Mannosyl)-3-phosphoglycerate + H2O <-> H+ + 2(alpha-D-Mannosyl)-D-glycerate + phosphate | cytosol | - | WP_000127031.1 | -
ETLPT: ATP:erythritol 4-phosphotransferase | ATP + Erythritol <-> ADP + D-Erythritol 4-phosphate | cytosol | - | WP_000136809.1 or AX02_RS01080 | -
FBP26: Fructose-2, 6-Bisphosphate 2-Phosphatase | beta-D-fructofuranose 2,6-bisphosphate(4-) + H2O -> D-Fructose 6-phosphate + phosphate | cytosol | 3.1.3.46 | WP_044815488.1 or AX02_RS06415 or AX02_RS03940 or AX02_RS01175 | -
FCI: L-fucose isomerase | L-fucose <-> L-fuculose | cytosol | 5.3.1.25 | AX02_RS19910 or WP_000724126.1 | -
FCLK: L-fuculokinase | ATP + L-fuculose -> ADP + L-Fuculose 1-phosphate + H+ | cytosol | 2.7.1.51 | WP_000806780.1 or AX02_RS19915 | -
FK: Fucokinase | ATP + L-fucose -> ADP + L-Fucose 1-phosphate + H+ | cytosol | 2.7.1.52 | AX02_RS15760 or WP_001520582.1 or WP_000091249.1 | -
MAN1PT2: Mannose-1-Phosphate Guanylyltransferase (GDP) | GDP + H+ + D-Mannose 1-phosphate -> GDP-alpha-D-mannose(2-) + phosphate | cytosol | 2.7.7.22 | (AX02_RS15125 or AX02_RS15230) or (AX02_RS15230 or AX02_RS15125) | -
GMAND: GDP-D-Mannose Dehydratase | GDP-alpha-D-mannose(2-) -> GDP-4-dehydro-6-deoxy-alpha-D-mannose(2-) + H2O | cytosol | 4.2.1.47 | AX02_RS15250 or WP_000048160.1 | -
GFUCS: GDP-L-Fucose Synthase | GDP-4-dehydro-6-deoxy-alpha-D-mannose(2-) + H+ + NADPH -> GDP-L-fucose(2-) + NADP+ | cytosol | 1.1.1.271 | AX02_RS15245 | -
MANA4: Alpha-galactosidase (EC 3.2.1.22) | H2O + mannotriose (beta-1,4) <-> D-Galactose + Melibiose | cytosol | 3.2.1.22 | AX02_RS02185 | -
MNLOR: mannitol:NAD+ 1-oxidoreductase | D-Mannitol + NAD+ <-> H+ + D-Mannose + NADH | cytosol | - | WP_000965538.1 | -
HEX4: Hexokinase (D-Mannose:ATP) | ATP + D-Mannose -> ADP + H+ + D-Mannose 6-phosphate | cytosol | 2.7.1.1, 2.7.1.7 | - | -
PMANM: Phosphomannomutase | D-Mannose 1-phosphate <-> D-Mannose 6-phosphate | cytosol | 5.4.2.8 | AX02_RS15225 or WP_001103643.1 or AX02_RS15120 | -
RMI: L-rhamnose isomerase | L-Rhamnose <-> L-Rhamnulose | cytosol | 5.3.1.14 | (AX02_RS00880 or WP_044815440.1) or (WP_044815440.1 or AX02_RS00880) | -
RMK: rhamnulokinase | ATP + L-Rhamnulose -> ADP + H+ + L-Rhamnulose 1-phosphate | cytosol | 2.7.1.5 | WP_044815441.1 or AX02_RS00885 | -
SBTD_D2: D-Sorbitol Dehydrogenase (D-Fructose Producing) | NAD+ + D-glucitol -> D-Fructose + H+ + NADH | cytosol | 1.1.1.14, 1.1.1.15 | - | -
SCALDOR: salicylaldehyde:NAD+ oxidoreductase | H2O + NAD+ + Salicylaldehyde <-> 2 H+ + NADH + Salicylic acid, o-Hydroxybenzoic acid | cytosol | - | WP_001289141.1 or WP_000799940.1 or AX02_RS22940 | -
XYLOR: Xylitol:NADP+ oxidoreductase | NADP+ + xylitol <-> H+ + NADPH + aldehydo-D-xylose | cytosol | 1.1.1.179 | WP_000843751.1 | -